One subsystem of blankName (saracardoso/Metabolic_Models), a genome-scale metabolic model of Homo sapiens: 118 reactions and 159 genes.

1. MAR03965, EC 3.6.1.23
   dUDP + H2O -> dUMP + H+ + Pi  (cytosol)
   Genes: DUT

2. MAR03968, EC 2.7.4.9
   ADP + dUDP <-> ATP + dUMP  (cytosol)
   Genes: DTYMK

3. MAR03966, EC 3.6.1.19
   ATP + H2O -> AMP + H+ + PPi  (mitochondria)
   Genes: ITPA

4. MAR03967, EC 2.7.4.14
   CDP + GDP <-> CMP + GTP  (cytosol)
   Genes: CMPK1

5. MAR03999, EC 3.6.1.5
   ADP + H2O -> AMP + H+ + Pi  (extracellular)
   Genes: ENTPD1 or ENTPD3 or ENTPD8
   Evidence: PMID 11278936 Closed in the default model.

6. MAR04024, EC 2.7.4.14, 2.7.4.25
   ADP + CDP <-> ATP + CMP  (cytosol)
   Genes: CMPK1
   Evidence: PMID 10462544, 11912132, 132087, 7581800, 8867780

7. MAR04026, EC 2.7.4.14
   ADP + CDP <-> ATP + CMP  (mitochondria)
   Genes: CMPK2
   Evidence: PMID 10462544, 11912132, 132087, 7581800, 8867780

8. MAR04054, EC 2.7.1.21
   ATP + thymidine -> ADP + dTMP + H+  (cytosol)
   Genes: TK1
   Evidence: PMID 1063125, 14519855, 3457791

9. MAR04061, EC 3.6.1.39, 3.6.1.5
   H2O + UTP -> H+ + Pi + UDP  (extracellular)
   Genes: ENTPD1 or ENTPD3 or ENTPD8
   Evidence: PMID 15652174, 16752921, 17095758

10. MAR04083
   adenosine + ATP -> ADP + AMP + H+  (mitochondria)
   Genes: ADK or DCK

11. MAR04136, EC 3.6.5.1, 3.6.5.2, 3.6.5.3, 3.6.5.4, 3.6.5.5, 3.6.5.6
   GTP + H2O -> GDP + H+ + Pi  (extracellular)
   Genes: ENTPD2 or DNM2 or DNM1L or EEF1A2 or DNM1 or ENTPD1 or EFL1 or EEF1A1 or GFM2 or EEF2 or ENTPD3 or GFM1 or CANT1 or TUFM or ENTPD5 or ENTPD8 or ENTPD4 or ENTPD6 or DNM3
   Evidence: PMID 15652174, 16752921, 17095758

12. MAR04180, EC 2.7.1.48
   ATP + cytidine -> ADP + CMP + H+  (cytosol)
   Genes: UCK1 or UCK2 or UCKL1
   Evidence: PMID 132087, 64250

13. MAR04185, EC 2.7.7.4
   ATP + H+ + sulfate -> adenylyl sulfate + PPi  (cytosol)
   Genes: PAPSS1 or PAPSS2
   Evidence: PMID 10679223 Closed in the default model.

14. MAR04186, EC 2.7.1.25
   adenylyl sulfate + ATP -> ADP + H+ + PAPS  (cytosol)
   Genes: PAPSS1 or PAPSS2
   Evidence: PMID 10679223, 11931637

15. MAR04342, EC 3.6.1.5, 3.6.1.6
   H2O + IDP -> H+ + IMP + Pi  (extracellular)
   Genes: ENTPD2 or ENTPD1 or ENTPD3 or CANT1 or ENTPD5 or ENTPD8 or ENTPD4 or ENTPD6
   Evidence: PMID 15652174, 16752921, 17095758 Closed in the default model.

16. MAR04344, EC 1.3.1.1
   5,6-Dihydrouracil + NAD+ <-> H+ + NADH + uracil  (cytosol)
   Evidence: PMID 1260500

17. MAR04680, EC 2.4.2.3
   2-deoxy-D-ribose-1-phosphate + uracil <-> deoxyuridine + Pi  (cytosol)
   Genes: UPP2 or UPP1
   Evidence: PMID 14038100, 14156740, 6198074, 7838140

18. MAR04641, EC 2.7.1.21
   ATP + deoxyuridine -> ADP + dUMP + H+  (cytosol)
   Genes: TK1
   Evidence: PMID 1063125, 16630572, 3457791

19. MAR04483, EC 2.7.1.21
   ATP + thymidine -> ADP + dTMP + H+  (mitochondria)
   Genes: TK2
   Evidence: PMID 1063125, 14519855, 3457791

20. MAR04516, EC 3.6.1.12
   dCDP + H2O -> dCMP + H+ + Pi  (cytosol)
   Genes: DCTPP1
   Evidence: PMID 6121703

21. MAR04507, EC 3.5.4.12
   dCMP + H2O -> dUMP + NH3  (cytosol)
   Genes: DCTD
   Evidence: PMID 8448179

22. MAR08450, EC 2.7.4.14
   dCDP + dGDP <-> dCMP + dGTP  (cytosol)
   Genes: CMPK1

23. MAR08452, EC 2.7.4.14
   2 dCDP <-> dCMP + dCTP  (cytosol)
   Genes: CMPK1

24. MAR08454, EC 2.7.4.14
   dADP + dCDP <-> dATP + dCMP  (cytosol)
   Genes: CMPK1

25. MAR07160, EC 2.7.7.7
   0.3 dATP + 0.2 dCTP + 0.2 dGTP + 0.3 dTTP -> DNA + PPi  (cytosol)
   Genes: (POLE4 and POLE3) or (POLD1 and POLD3 and POLD2 and POLD4) or (POLA2 and POLA1) or (POLA2 and POLD1 and POLD3 and POLE2 and POLA1 and POLD2 and POLE4 and POLE3 and POLD4 and POLE) or REV3L or POLQ or POLB or POLI or RFC5 or TENT4A or POLK or POLM or POLN or MYBBP1A or POLG or POLL or POLH or POLG2

26. MAR07163, EC 3.1.11.2
   DNA + H2O -> 0.3 dAMP + 0.2 dCMP + 0.2 dGMP + 0.3 dTMP + H+  (cytosol)
   Genes: (RAD1 and RAD9A) or ATRIP or TREX2 or TREX1 Closed in the default model.

27. MAR08456, EC 2.7.4.14
   dCDP + UDP <-> dCMP + UTP  (cytosol)
   Genes: CMPK1

28. MAR08463, EC 2.7.4.14
   CDP + dCDP <-> CTP + dCMP  (cytosol)
   Genes: CMPK1

29. MAR07161, EC 2.7.7.6, 2.7.7.19, 2.7.7.52
   0.18 ATP + 0.3 CTP + 0.34 GTP + 0.18 UTP -> PPi + RNA  (cytosol)
   Genes: (POLR3G or POLR3GL) and (PAPOLA or PAPOLG or TENT2 or PAPOLB) and (TUT7 or TUT4 or TUT1) and POLR2J and POLR3B and POLR2B and POLR3E and POLR1H and POLR1A and POLR2E and POLRMT and POLR2F and POLR3H and POLR2C and POLR2I and MTPAP and POLR1B and POLR3F and POLR1E and POLR2D and POLR2K and POLR3A and POLR3K and POLR2H and POLR2G and POLR3D and POLR1C and POLR2L and POLR2A and POLR3C and POLR1D Closed in the default model.

30. MAR07164, EC 3.1.11.2
   H2O + RNA -> 0.18 AMP + 0.3 CMP + 0.34 GMP + H+ + 0.18 UMP  (cytosol)
   Genes: (RAD1 and RAD9A) or ATRIP or TREX2 or TREX1 Closed in the default model.

31. MAR07863, EC 2.7.4.14
   CDP + UDP <-> CTP + UMP  (cytosol)
   Genes: CMPK1

32. MAR08465, EC 2.7.4.14
   2 CDP <-> CMP + CTP  (cytosol)
   Genes: CMPK1

33. MAR07865, EC 2.7.4.14
   2 UDP <-> UMP + UTP  (cytosol)
   Genes: CMPK1

34. MAR07867, EC 2.7.4.14
   GDP + UDP <-> GTP + UMP  (cytosol)
   Genes: CMPK1

35. MAR07869, EC 2.7.4.14
   dADP + UDP <-> dATP + UMP  (cytosol)
   Genes: CMPK1

36. MAR08469, EC 2.7.4.14
   CDP + dADP <-> CMP + dATP  (cytosol)
   Genes: CMPK1

37. MAR07871, EC 2.7.4.14
   dCDP + UDP <-> dCTP + UMP  (cytosol)
   Genes: CMPK1

38. MAR08471, EC 2.7.4.14
   CDP + dCDP <-> CMP + dCTP  (cytosol)
   Genes: CMPK1

39. MAR07873, EC 2.7.4.14
   dGDP + UDP <-> dGTP + UMP  (cytosol)
   Genes: CMPK1

40. MAR08448, EC 2.7.4.14
   CDP + dGDP <-> CMP + dGTP  (cytosol)
   Genes: CMPK1

41. MAR08467, EC 2.7.4.14
   CDP + UDP <-> CMP + UTP  (cytosol)
   Genes: CMPK1

42. MAR04601, EC 2.7.1.113
   ATP + deoxyguanosine -> ADP + dGMP + H+  (mitochondria)
   Genes: DGUOK
   Evidence: PMID 15748706

43. MAR08481
   dADP + dGDP <-> dATP + dGMP  (mitochondria)

44. MAR04633, EC 2.7.1.76
   ATP + deoxyadenosine -> ADP + dAMP + H+  (cytosol)
   Genes: ADA
   Evidence: PMID 11812127, 202960

45. MAR04806, EC 2.1.2.2
   10-formyl-THF + GAR -> H+ + N-formyl-GAR + THF  (cytosol)
   Genes: GART
   Evidence: PMID 11381136, 4084560, 9265631

46. MAR05394, EC 3.5.4.15
   guanosine + H2O -> NH3 + xanthosine  (cytosol)
   Evidence: PMID 10348987, 14725335 Closed in the default model.

47. MAR07162, EC 2.7.7.8
   0.18 ADP + 0.3 CDP + 0.34 GDP + 0.18 UDP -> Pi + RNA  (cytosol)
   Genes: (POLR3G or POLR3GL) and (PAPOLA or PAPOLG or TENT2 or PAPOLB) and (TUT7 or TUT4 or TUT1) and POLR2J and POLR3B and POLR2B and POLR3E and POLR1H and POLR1A and POLR2E and POLRMT and POLR2F and POLR3H and POLR2C and POLR2I and MTPAP and POLR1B and POLR3F and POLR1E and POLR2D and POLR2K and POLR3A and POLR3K and POLR2H and POLR2G and POLR3D and POLR1C and POLR2L and POLR2A and POLR3C and POLR1D

48. MAR07713, EC 3.1.3.5
   AMP + H2O -> adenosine + Pi  (lysosome)
   Genes: NT5C2 or NT5C1A or NT5C3A or NT5C or NT5E or NT5C3B or NT5C1B or NT5M or NT5C1B-RDH14 Closed in the default model.

49. MAR07716, EC 3.1.3.5
   H2O + UMP -> Pi + uridine  (lysosome)
   Genes: NT5C2 or NT5C1A or NT5C3A or NT5C or NT5E or NT5C3B or NT5C1B or NT5M or NT5C1B-RDH14 Closed in the default model.

50. MAR07721, EC 3.1.3.5
   CMP + H2O -> cytidine + Pi  (lysosome)
   Genes: NT5C2 or NT5C1A or NT5C3A or NT5C or NT5E or NT5C3B or NT5C1B or NT5M or NT5C1B-RDH14 Closed in the default model.

51. MAR07725, EC 3.1.3.-
   dTMP + H2O -> Pi + thymidine  (lysosome)
   Genes: NT5C2 or NT5C1A or NT5C3A or NT5C or NT5E or NT5C3B or NT5C1B or NT5M or NT5C1B-RDH14 Closed in the default model.

52. MAR07728, EC 3.1.3.5
   GMP + H2O -> guanosine + Pi  (lysosome)
   Genes: NT5C2 or NT5C1A or NT5C3A or NT5C or NT5E or NT5C3B or NT5C1B or NT5M or NT5C1B-RDH14 Closed in the default model.

53. MAR07800, EC 2.7.4.3
   ADP + GDP <-> AMP + GTP  (cytosol)
   Genes: AK5

54. MAR07801, EC 2.7.4.10
   ADP + GDP <-> AMP + GTP  (mitochondria)
   Genes: AK3

55. MAR07802, EC 2.7.4.3
   2 dADP -> dAMP + dATP  (cytosol)
   Genes: AK5 Closed in the default model.

56. MAR07866, EC 2.7.4.14
   2 UDP <-> UMP + UTP  (nucleus)
   Genes: CMPK1

57. MAR07864, EC 2.7.4.14
   CDP + UDP <-> CTP + UMP  (nucleus)
   Genes: CMPK1

58. MAR07885, EC 2.7.4.6
   ADP + CTP -> ATP + CDP  (nucleus)
   Genes: NME1-NME2 or NME1 or NME2 Closed in the default model.

59. MAR08449, EC 2.7.4.14
   CDP + dGDP <-> CMP + dGTP  (nucleus)
   Genes: CMPK1

60. MAR07874, EC 2.7.4.14
   dGDP + UDP <-> dGTP + UMP  (nucleus)
   Genes: CMPK1

61. MAR07888, EC 2.7.4.6
   ADP + dGTP -> ATP + dGDP  (nucleus)
   Genes: NME1-NME2 or NME1 or NME2 Closed in the default model.

62. MAR08451, EC 2.7.4.14
   dCDP + dGDP <-> dCMP + dGTP  (nucleus)
   Genes: CMPK1

63. MAR08453, EC 2.7.4.14
   2 dCDP <-> dCMP + dCTP  (nucleus)
   Genes: CMPK1

64. MAR08455, EC 2.7.4.14
   dADP + dCDP <-> dATP + dCMP  (nucleus)
   Genes: CMPK1

65. MAR07870, EC 2.7.4.14
   dADP + UDP <-> dATP + UMP  (nucleus)
   Genes: CMPK1

66. MAR07892, EC 2.7.4.6
   ADP + dATP -> ATP + dADP  (nucleus)
   Genes: NME1-NME2 or NME1 or NME2 Closed in the default model.

67. MAR08470, EC 2.7.4.14
   CDP + dADP <-> CMP + dATP  (nucleus)
   Genes: CMPK1

68. MAR07868, EC 2.7.4.14
   GDP + UDP <-> GTP + UMP  (nucleus)
   Genes: CMPK1

69. MAR07872, EC 2.7.4.14
   dCDP + UDP <-> dCTP + UMP  (nucleus)
   Genes: CMPK1

70. MAR07891, EC 2.7.4.6
   ADP + dCTP -> ATP + dCDP  (nucleus)
   Genes: NME1-NME2 or NME1 or NME2 Closed in the default model.

71. MAR08457, EC 2.7.4.14
   dCDP + UDP <-> dCMP + UTP  (nucleus)
   Genes: CMPK1

72. MAR08459, EC 2.7.4.14
   ADP + dCDP <-> ATP + dCMP  (nucleus)
   Genes: CMPK1

73. MAR08460, EC 2.7.4.14
   CDP + dCDP <-> CTP + dCMP  (nucleus)
   Genes: CMPK1

74. MAR08466, EC 2.7.4.14
   2 CDP <-> CMP + CTP  (nucleus)
   Genes: CMPK1

75. MAR08462, EC 2.7.4.14
   dCDP + GDP <-> dCMP + GTP  (nucleus)
   Genes: CMPK1

76. MAR08478, EC 2.7.1.74
   ADP + dCMP + H+ <-> ATP + deoxycytidine  (nucleus)
   Genes: DCK

77. MAR08479, EC 2.7.1.74
   dCMP + H+ + UDP <-> deoxycytidine + UTP  (nucleus)
   Genes: DCK

78. MAR08480, EC 3.5.4.5
   deoxycytidine + H2O -> deoxyuridine + NH3  (nucleus)
   Genes: AICDA Closed in the default model.

79. MAR07884, EC 2.7.4.6
   ADP + UTP -> ATP + UDP  (nucleus)
   Genes: NME1-NME2 or NME1 or NME2 Closed in the default model.

80. MAR08468, EC 2.7.4.14
   CDP + UDP <-> CMP + UTP  (nucleus)
   Genes: CMPK1

81. MAR08472, EC 2.7.4.14
   CDP + dCDP <-> CMP + dCTP  (nucleus)
   Genes: CMPK1

82. MAR07876, EC 2.7.4.14
   ADP + UDP <-> ATP + UMP  (nucleus)
   Genes: CMPK1

83. MAR08458, EC 2.7.4.14
   ADP + CDP <-> ATP + CMP  (nucleus)
   Genes: CMPK1

84. MAR08464, EC 2.7.4.14
   CDP + GDP <-> CMP + GTP  (nucleus)
   Genes: CMPK1

85. MAR07875, EC 2.7.4.14
   ADP + UDP <-> ATP + UMP  (mitochondria)
   Genes: CMPK2

86. MAR07717
   H2O + UMP -> Pi + uridine  (mitochondria)
   Genes: NT5C2 or NT5C1A or NT5C3A or NT5C or NT5E or NT5C3B or NT5C1B or NT5M or NT5C1B-RDH14

87. MAR07878, EC 2.7.4.6
   ADP + dITP -> ATP + dIDP  (cytosol)
   Genes: NME1-NME2 or NME3 or NME4 or NME5 or NME7 or NME6 or NME1 or NME2 Closed in the default model.

88. MAR07879, EC 3.6.1.19
   dITP + H2O -> dIMP + H+ + PPi  (cytosol)
   Genes: ITPA

89. MAR07880, EC 3.1.3.-
   dIMP + H2O -> deoxyinosine + Pi  (cytosol)
   Genes: NT5C

90. MAR07881, EC 2.7.4.6
   ADP + dITP -> ATP + dIDP  (nucleus)
   Genes: NME1-NME2 or NME1 or NME2 Closed in the default model.

91. MAR07882, EC 2.7.4.6
   ADP + GTP -> ATP + GDP  (nucleus)
   Genes: NME1-NME2 or NME1 or NME2 Closed in the default model.

92. MAR07883, EC 2.7.4.6
   ADP + UTP <-> ATP + UDP  (mitochondria)
   Genes: NME1-NME2 or NME3 or NME4 or NME5 or NME7 or AK9 or NME6 or NME1 or NME2

93. MAR07886, EC 2.7.4.6
   ADP + dTTP <-> ATP + dTDP  (mitochondria)
   Genes: NME1-NME2 or NME3 or NME4 or NME5 or NME7 or AK9 or NME6 or NME1 or NME2

94. MAR07887, EC 2.7.4.6
   ADP + dTTP -> ATP + dTDP  (nucleus)
   Genes: NME1-NME2 or NME1 or NME2 Closed in the default model.

95. MAR07889, EC 2.7.4.6
   ADP + dUTP -> ATP + dUDP  (nucleus)
   Genes: NME1-NME2 or NME1 or NME2 Closed in the default model.

96. MAR07890, EC 2.7.4.6
   ADP + dCTP <-> ATP + dCDP  (mitochondria)
   Genes: NME1-NME2 or NME3 or NME4 or NME5 or NME7 or AK9 or NME6 or NME1 or NME2

97. MAR07893, EC 2.7.4.6
   ADP + ITP -> ATP + IDP  (nucleus)
   Genes: NME1-NME2 or NME1 or NME2 Closed in the default model.

98. MAR08083, EC 3.1.4.35
   cGMP + H2O -> GMP + H+  (nucleus)
   Genes: PDE4A or PDE8A or PDE6C or PDE4C or PDE10A or PDE8B or PDE4D or PDE1A or PDE1B or PDE11A or PDE6A or PDE6B or IL18BP or PDE5A or PDE6H or PDE3B or PDE1C or PDE6D or PDE9A or PDE7B or PDE3A or PDE4B or PDE6G or PDE2A or PDE7A Closed in the default model.

99. MAR08085, EC 3.1.4.17
   cGMP + H2O -> GMP + H+  (Golgi apparatus)
   Genes: PDE4A or PDE8A or PDE6C or PDE4C or PDE10A or PDE8B or PDE4D or PDE1A or PDE1B or PDE11A or PDE6A or PDE6B or IL18BP or PDE5A or PDE6H or PDE3B or PDE1C or PDE6D or PDE9A or PDE7B or PDE3A or PDE4B or PDE6G or PDE2A or PDE7A Closed in the default model.

100. MAR08087, EC 3.1.4.17
   cAMP + H2O -> AMP + H+  (Golgi apparatus)
   Genes: PDE4A or PDE8A or PDE6C or PDE4C or PDE10A or PDE8B or PDE4D or PDE1A or PDE1B or PDE11A or PDE6A or PDE6B or IL18BP or PDE5A or PDE6H or PDE3B or PDE1C or PDE6D or PDE9A or PDE7B or PDE3A or PDE4B or PDE6G or PDE2A or PDE7A Closed in the default model.

101. MAR08443, EC 3.6.1.13
   ADP-glucose + H2O -> AMP + glucose-1-phosphate + 2 H+  (cytosol)
   Genes: NUDT5 or ADPRM or NUDT9

102. MAR08444, EC 3.6.1.13
   ADP-mannose + H2O -> AMP + 2 H+ + mannose-1-phosphate  (cytosol)
   Genes: NUDT5 or ADPRM or NUDT9

103. MAR08445
   ATP + cytidine -> ADP + CMP + H+  (mitochondria)
   Genes: UCK1 or UCK2 or UCKL1

104. MAR08446, EC 3.5.4.5
   cytidine + H2O -> NH3 + uridine  (nucleus)
   Genes: AICDA Closed in the default model.

105. MAR08461, EC 2.7.4.3
   dCDP + GDP -> dCMP + GTP  (cytosol)
   Genes: AK5 Closed in the default model.

106. MAR08473, EC 3.5.4.4
   deoxyadenosine + H2O -> deoxyinosine + NH3  (extracellular)
   Genes: ADA

107. MAR08474, EC 3.6.1.5, 3.6.1.6, 3.6.1.42
   ATP + 2 H2O -> AMP + 2 H+ + 2 Pi  (extracellular)
   Genes: ENTPD2 or ENTPD1 or ENTPD3 or CANT1 or ENTPD5 or ENTPD8 or ENTPD4 or ENTPD6 Closed in the default model.

108. MAR08477
   ADP + dCMP + H+ <-> ATP + deoxycytidine  (mitochondria)
   Genes: DCK

109. MAR08482, EC 1.8.1.9
   H+ + NADPH + oxidized thioredoxin -> NADP+ + thioredoxin  (mitochondria)
   Genes: TXNRD2 or TXNRD3 or TXNRD1 Closed in the default model.

110. MAR08483, EC 3.6.1.23
   dUTP + H2O -> dUMP + H+ + PPi  (nucleus)
   Genes: DUT

111. MAR08485, EC 3.6.1.6
   H2O + UDP -> H+ + Pi + UMP  (Golgi apparatus)
   Genes: CANT1 or ENTPD4 or ENTPD6

112. MAR08486, EC 2.4.2.1
   adenosine + Pi <-> adenine + ribose-1-phosphate  (cytosol)
   Genes: PNP

113. MAR08487, EC 3.1.3.5
   H2O + UMP -> Pi + uridine  (extracellular)
   Genes: NT5C3A or NT5E

114. MAR08488, EC 3.6.1.19
   H2O + XTP -> H+ + PPi + xanthosine-5-phosphate  (cytosol)
   Genes: ITPA

115. MAR08489, EC 3.6.1.19
   H2O + ITP -> H+ + IMP + PPi  (cytosol)
   Genes: ITPA

116. MAR04640, EC 2.7.4.4, 2.7.4.9
   ATP + dUMP -> ADP + dUDP  (mitochondria)
   Genes: DTYMK
   Evidence: PMID 13363863, 13363863

117. MAR06625, EC 2.7.1.21
   ATP + deoxyuridine -> ADP + dUMP + H+  (mitochondria)
   Genes: TK2 Closed in the default model.

118. MAR06626, EC 3.1.3.-
   dUMP + H2O -> deoxyuridine + Pi  (mitochondria)
   Genes: NT5C or NT5M Closed in the default model.

Genes: DUT, ITPA, CMPK1, DTYMK, ENTPD1, ENTPD3, ENTPD8, CMPK2, TK1, ADK, DCK, ENTPD2, DNM2, DNM1L, EEF1A2, DNM1, EFL1, EEF1A1, GFM2, EEF2, GFM1, CANT1, TUFM, ENTPD5, ENTPD4, ENTPD6, DNM3, UCK1, UCK2, UCKL1, PAPSS1, PAPSS2, TK2, DCTD, DCTPP1, DGUOK, ADA, UPP2, UPP1, GART, NT5C, NT5M, POLE4, POLE3, POLD1, POLD3, POLD2, POLD4, POLA2, POLA1, POLE2, POLE, REV3L, POLQ, POLB, POLI, RFC5, TENT4A, POLK, POLM, POLN, MYBBP1A, POLG, POLL, POLH, POLG2, POLR3G, POLR3GL, PAPOLA, PAPOLG, TENT2, PAPOLB, TUT7, TUT4, TUT1, POLR2J, POLR3B, POLR2B, POLR3E, POLR1H, POLR1A, POLR2E, POLRMT, POLR2F, POLR3H, POLR2C, POLR2I, MTPAP, POLR1B, POLR3F, POLR1E, POLR2D, POLR2K, POLR3A, POLR3K, POLR2H, POLR2G, POLR3D, POLR1C, POLR2L, POLR2A, POLR3C, POLR1D, RAD1, RAD9A, ATRIP, TREX2, TREX1, NT5C2, NT5C1A, NT5C3A, NT5E, NT5C3B, NT5C1B, NT5C1B-RDH14, AK5, AK3, NME1-NME2, NME3, NME4, NME5, NME7, NME6, NME1, NME2, AK9, PDE4A, PDE8A, PDE6C, PDE4C, PDE10A, PDE8B, PDE4D, PDE1A, PDE1B, PDE11A, PDE6A, PDE6B, IL18BP, PDE5A, PDE6H, PDE3B, PDE1C, PDE6D, PDE9A, PDE7B, PDE3A, PDE4B, PDE6G, PDE2A, PDE7A, NUDT5, ADPRM, NUDT9, AICDA, TXNRD2, TXNRD3, TXNRD1, PNP

Subsystem: Nucleotide metabolism